B_adolescentis (behzadk/ParaGEM): Glycine and Serine Metabolism
Organism: an organism or community that the file does not name
6 reactions and 9 genes.
The model file names no subsystems; reactions are grouped by the subsystem or pathway that their identifiers have in BiGG, VMH, KEGG or MetaCyc, so a group may be only a fragment of its pathway.

- ATP + (R)-Glycerate => D-Glycerate 2-phosphate + ADP + H+ in the cytosol. Glycerate kinase (EC 2.7.1.31), encoded by BAF39977_1.
- 3-Phospho-D-glycerate + Nicotinamide adenine dinucleotide => 3-Phosphohydroxypyruvate + H+ + Nicotinamide adenine dinucleotide - reduced in the cytosol. Phosphoglycerate dehydrogenase (EC 1.1.1.95), encoded by BAF39086_1 or BAF39893_1.
- 3-Phosphohydroxypyruvate + L-Glutamate => 2-Oxoglutarate + O-Phospho-L-serine in the cytosol. Phosphoserine transaminase (EC 2.6.1.52), encoded by BAF39164_1.
- H2O + O-Phospho-L-serine => Phosphate + L-Serine in the cytosol. Phosphoserine phosphatase (L-serine) (EC 3.1.3.3), encoded by BAF39326_1 or BAF40105_1.
- L-Serine + 5,6,7,8-Tetrahydrofolate <=> Glycine + H2O + 5,10-Methylenetetrahydrofolate in the cytosol. Glycine hydroxymethyltransferase, reversible (EC 2.1.2.1), encoded by BAF39683_1.
- L-Serine => Ammonium + Pyruvate in the cytosol. L-serine deaminase (EC 4.3.1.19), encoded by BAF39431_1 or BAF40351_1.